AGORA2 Bacteroides fragilis CL03T12C07: genome-scale metabolic model of Bacteroides fragilis CL03T12C07 (version 2.01)
AGORA2 reconstructs the metabolism of human-associated microbes: drafts from KBase/ModelSEED refined with the DEMETER pipeline (Heinken et al. 2023, PMID 36658342).

The model has 2620 reactions, 2427 metabolites and 1235 genes. Metabolites by compartment: cytosol 1483, extracellular space 472, periplasm 472.

Subsystems (reactions, genes):
- Transport, periplasmatic: 609, 0
- Exchange/demand reaction: 486, 117
- Drug metabolism: 182, 4
- Glycerophospholipid metabolism: 130, 46
- Fatty acid synthesis: 108, 18
- Nucleotide interconversion: 70, 55
- Cell wall biosynthesis: 47, 41
- Xenobiotics metabolism: 40, 26
- Starch and sucrose metabolism: 32, 53
- Arginine and proline metabolism: 31, 41
- Glycolysis/gluconeogenesis: 31, 46
- Folate metabolism: 30, 39
- Lipopolysaccharide biosynthesis: 30, 24
- Valine, leucine, and isoleucine metabolism: 28, 20
- Ubiquinone and other terpenoid-quinone biosynthesis: 26, 12
- Vitamin B12 metabolism: 26, 18
- Pentose and glucuronate interconversions: 24, 43
- Aminosugar metabolism: 23, 77
- Pyrimidine synthesis: 23, 21
- Pentose phosphate pathway: 22, 37
- Pyruvate metabolism: 21, 30
- Peptide metabolism: 19, 6
- Glycine, serine, alanine, and threonine metabolism: 19, 25
- Phenylalanine metabolism: 19, 24
- Citric acid cycle: 18, 20
- Fructose and mannose metabolism: 18, 37
- Methionine and cysteine metabolism: 18, 36
- NAD metabolism: 18, 27
- Histidine metabolism: 18, 22
- Reactions with no subsystem: 17, 7
- Purine catabolism: 16, 22
- Pyrimidine catabolism: 15, 19
- Tryptophan metabolism: 15, 17
- Vitamin B6 metabolism: 15, 16
- Miscellaneous: 15, 31
- Fatty acid oxidation: 15, 12
- Lysine metabolism: 14, 16
- Vitamin B2 metabolism: 14, 21
- Terpenoid backbone biosynthesis: 14, 15
- Thiamine metabolism: 13, 17
- Glutamate metabolism: 13, 18
- CoA synthesis: 12, 15
- Tyrosine metabolism: 12, 30
- Propanoate metabolism: 12, 33
- Purine synthesis: 12, 15
- Flavonoid, isoflavonoid, and polyphenol metabolism: 12, 11
- Alanine and aspartate metabolism: 11, 16
- Beta-alanine metabolism: 9, 16
- Urea cycle: 9, 11
- Nucleotide sugar metabolism: 9, 39
- Galactose metabolism: 9, 60
- Inositol phosphate metabolism: 9, 8
- Glyoxylate and dicarboxylate metabolism: 8, 12
- Plant polysaccharide degradation: 8, 23
- Biotin metabolism: 8, 9
- N-glycan degradation: 7, 60
- Sulfur metabolism: 6, 15
- Sphingolipid metabolism: 6, 56
- Glutathione metabolism: 6, 9
- Benzoate degradation: 5, 5
- Aminobenzoate degradation: 5, 10
- Bile acid metabolism: 5, 0
- Cholesterol metabolism: 5, 4
- Nucleotide salvage pathway: 4, 5
- Vitamin A metabolism: 4, 4
- Unassigned: 4, 8
- Others: 4, 6
- Ascorbate and aldarate metabolism: 3, 11
- Zeatin biosynthesis: 3, 3
- Cyanoamino acid metabolism: 3, 5
- Methane metabolism: 3, 4
- Nicotine degradation: 3, 3
- Squalene and cholesterol synthesis: 3, 8
- Geraniol degradation: 3, 8
- Xylene degradation: 3, 2
- Taurine and hypotaurine metabolism: 3, 4
- ROS detoxification: 3, 9
- Tropane, piperidine and pyridine alkaloid biosynthesis: 2, 2
- Butanoate metabolism: 2, 5
- Atrazine degradation: 2, 2
- Biosynthesis of 12-, 14- and 16-membered macrolides: 2, 1
- Steroid metabolism: 2, 3
- Vitamin C metabolism: 2, 1
- Heme synthesis: 2, 2
- Bile acid synthesis: 2, 4
- Histone phosphorylation: 2, 4
- Limonene and pinene degradation: 2, 2
- Isoquinoline alkaloid biosynthesis: 2, 3
- D-Arginine and D-ornithine metabolism: 2, 1
- Phosphonate and phosphinate metabolism: 1, 1
- Ether lipid metabolism: 1, 1
- Stilbene, coumarine and lignin synthesis: 1, 3
- Transport, extracellular: 1, 0
- C5-branched dibasic acid metabolism: 1, 2
- Caffeine metabolism: 1, 1
- Toluene degradation: 1, 1
- Heparan sulfate degradation: 1, 5
- tRNA Charging: 1, 1
- Tetrahydrobiopterin metabolism: 1, 1
- Nitrogen metabolism: 1, 2
- Glycosphingolipid metabolism: 1, 43
- Arachidonic acid metabolism: 1, 1
- Biosynthesis of siderophore group nonribosomal peptides: 1, 2
- Primary amine metabolism: 1, 2
- Chloroalkane and chloroalkene degradation: 1, 1
- O-glycan degradation: 1, 9
- Oxalate metabolism: 1, 1
- Aminophosphonate metabolism: 1, 2
- Oxidative phosphorylation: 1, 1
- Lipoate metabolism: 1, 1
- Carbon fixation in photosynthetic organisms: 1, 3
- Selenoamino acid metabolism: 1, 2